One subsystem of Path2Models BMID000000142694, a genome-scale metabolic model of Synechocystis sp. PCC 6803: 1 reaction and 2 genes.
The model assigns no subsystems; reactions are grouped by the KEGG pathway of their KEGG reaction, so a group may be only a fragment of its pathway. Arrows are two-way because the pipeline did not curate directions.

1. UDP-glucose:NAD+ 6-oxidoreductase, EC 1.1.1.22
   H2O + UDP-D-glucose(2-) + 2 NAD(+) ⇌ 3 H(+) + 2 NADH(2-) + UDP-alpha-D-glucuronate(3-)  (intracellular)
   Genes: MYO_12750 or MetaCyc_GJOT_276_MONOMER

Genes: MYO_12750, MetaCyc_GJOT_276_MONOMER

Subsystem: Ascorbate and aldarate metabolism